One subsystem of 367737.6 (emmamglass/PATHGENN), a genome-scale metabolic model of Aliarcobacter butzleri RM4018: 25 reactions and 30 genes.
The model file names no subsystems; reactions are grouped by the subsystem or pathway that their identifiers have in BiGG, VMH, KEGG or MetaCyc, so a group may be only a fragment of its pathway.
The model names genes by KEGG entries, such as bthv:CQJ30_07260. These are probably homologs, not this organism's own genes.

1. ALCOHOL-DEHYDROG-RXN, EC 1.1.1.1, 1.1.1.71
   Ethanol + NAD <=> NADH + H+ + Acetaldehyde  (cytosol)
   Genes: bthv:CQJ30_07260

2. Aldehyde Dehydrogenase, Putative / Antiquitin, Putative, EC 1.2.1.3, 1.2.1.4, 1.2.1.5
   H2O + NADP + Acetaldehyde <=> NADPH + Acetate + 2 H+  (cytosol)
   Genes: abu:Abu_0378

3. Acetyl-Coa Synthetase, EC 6.2.1.1
   ATP + CoA + Acetate => PPi + AMP + Acetyl-CoA + H+  (cytosol)
   Genes: abu:Abu_1925

4. pyruvate synthase, EC 1.2.7.-, 1.2.7.1
   CoA + Pyruvate + 2 Oxidizedferredoxin <=> CO2 + Acetyl-CoA + H+ + 2 Reducedferredoxin  (cytosol)
   Genes: abu:Abu_0855 or abu:Abu_0856

5. DIHYDLIPACETRANS-RXN, EC 2.3.1.12
   Acetyl-CoA + Dihydrolipoamide <=> S-Acetyldihydrolipoamide + CoA  (cytosol)
   Genes: abu:Abu_1473

6. 2-(alpha-Hydroxyethyl)thiamine diphosphate:lipoamide, EC 1.2.4.1
   Lipoamide + 2-Hydroxyethyl-ThPP <=> TPP + S-Acetyldihydrolipoamide  (cytosol)
   Genes: abu:Abu_1472

7. pyruvate dehydrogenase E1 component alpha subunit, EC 1.2.4.1, 2.2.1.6, 4.1.1.1
   Pyruvate + TPP + H+ => CO2 + 2-Hydroxyethyl-ThPP  (cytosol)
   Genes: abu:Abu_1157 or abu:Abu_1156 or abu:Abu_2149 or abu:Abu_1472

8. Enzyme N6-(Dihydrolipoyl)Lysine:Nad+ Oxidoreductase; Dihydrolipoyl Dehydrogenase, EC 1.8.1.4
   Dihydrolipoamide-E + NAD <=> Enzyme N6-(lipoyl)lysine + NADH + H+  (cytosol)
   Genes: abu:Abu_1474

9. Aldose 1-epimerase, EC 5.1.3.3
   D-Glucose <=> beta-D-Glucose  (cytosol)
   Genes: synp:Syn7502_02178

10. Phosphoglucomutase, EC 5.4.2.2, 5.4.2.5
   Glucose-1-phosphate <=> D-glucose-6-phosphate  (cytosol)
   Genes: abu:Abu_1764 or abu:Abu_0840 or scou:SCORR_v1c07590

11. Glucose-6-Phosphate Isomerase, EC 5.1.3.15, 5.3.1.9
   D-glucose-6-phosphate <=> beta-D-Glucose 6-phosphate  (cytosol)
   Genes: abu:Abu_0838

12. Glucose-6-Phosphate Isomerase, EC 5.3.1.9
   beta-D-Glucose 6-phosphate <=> D-fructose-6-phosphate  (cytosol)
   Genes: abu:Abu_0838

13. ATP:oxaloacetate carboxy-lyase (transphosphorylating), EC 4.1.1.49
   ATP + Oxaloacetate <=> ADP + CO2 + Phosphoenolpyruvate  (cytosol)
   Genes: abu:Abu_1227

14. 14-3-2-protein, EC 4.2.1.11
   2-Phospho-D-glycerate <=> Phosphoenolpyruvate + H2O  (cytosol)
   Genes: abu:Abu_2240

15. ATP:pyruvate 2-O-phosphotransferase, EC 2.7.1.40
   ADP + Phosphoenolpyruvate + H+ <=> ATP + Pyruvate  (cytosol)
   Genes: abu:Abu_0258

16. Gtp:Oxaloacetate Carboxy-Lyase (Adding Gtp;Phosphoenolpyruvate-Forming), EC 4.1.1.32
   Oxaloacetate + GTP <=> CO2 + GDP + Phosphoenolpyruvate  (cytosol)
   Genes: tbz:BK011_03200

17. Itp:Oxaloacetate Carboxy-Lyase (Adding Itp; Phosphoenolpyruvate-Forming), EC 4.1.1.32
   Oxaloacetate + ITP => IDP + CO2 + Phosphoenolpyruvate  (cytosol)
   Genes: tbz:BK011_03200

18. 1,6-Diphosphofructose aldolase, EC 4.1.2.13
   1,6-di-O-phosphonato-beta-D-fructofuranose <=> Glycerone-phosphate + Glyceraldehyde3-phosphate  (cytosol)
   Genes: abu:Abu_0377

19. Triosephosphate Isomerase, EC 5.3.1.1
   Glyceraldehyde3-phosphate <=> Glycerone-phosphate  (cytosol)
   Genes: abu:Abu_2134

20. 3-phosphoglyceraldehyde dehydrogenase, EC 1.2.1.12, 1.2.1.59
   NAD + Phosphate + Glyceraldehyde3-phosphate <=> 1,3-Bisphospho-D-glycerate + NADH + H+  (cytosol)
   Genes: abu:Abu_0140 or abu:Abu_2132

21. 3-PGK, EC 2.7.2.3
   ATP + 3-Phosphoglycerate <=> ADP + 1,3-Bisphospho-D-glycerate  (cytosol)
   Genes: abu:Abu_2133

22. D-glyceraldehyde 3-phosphate:NADP+ oxidoreductase, EC 1.2.1.9
   H2O + NADP + Glyceraldehyde3-phosphate <=> NADPH + 2 H+ + 3-Phosphoglycerate  (cytosol)
   Genes: ttr:Tter_1239

23. 2-Phospho-D-glycerate 2,3-phosphomutase, EC 5.4.2.1, 5.4.2.11, 5.4.2.12
   3-Phosphoglycerate <=> 2-Phospho-D-glycerate  (cytosol)
   Genes: lbw:C3V36_02120 or kol:Kole_0519 or abu:Abu_1900

24. RXN-6182, EC 5.3.1.9
   6-O-phosphonato-alpha-D-glucopyranose <=> 6-O-phosphonato-beta-D-fructofuranose  (cytosol)
   Genes: abu:Abu_0838

25. D-fructose 1,6-diphosphatase, EC 3.1.3.11
   H2O + 1,6-di-O-phosphonato-beta-D-fructofuranose <=> Phosphate + 6-O-phosphonato-beta-D-fructofuranose  (cytosol)
   Genes: abu:Abu_1219

Genes: abu:Abu_0140, abu:Abu_2132, abu:Abu_2240, abu:Abu_2134, abu:Abu_1157, abu:Abu_1156, abu:Abu_2149, abu:Abu_1472, bthv:CQJ30_07260, lbw:C3V36_02120, kol:Kole_0519, abu:Abu_1900, abu:Abu_0855, abu:Abu_0856, abu:Abu_1474, abu:Abu_1473, abu:Abu_0378, synp:Syn7502_02178, abu:Abu_2133, abu:Abu_1764, abu:Abu_0840, scou:SCORR_v1c07590, abu:Abu_0258, abu:Abu_1227, tbz:BK011_03200, ttr:Tter_1239, abu:Abu_0377, abu:Abu_1925, abu:Abu_0838, abu:Abu_1219

Subsystem: Glycolysis / Gluconeogenesis